L-valine degradation I in an organism or community that the file does not name
Subsystem of 378_genome (pavan-kumar-s/community_modelling), a genome-scale metabolic model of an organism or community that the file does not name. It holds 9 reactions and 8 genes.

- NAD + CoA + 3-Oxo-2-methylpropanoate => CO2 + NADH + Propionyl-CoA in the cytosol. 2-Methyl-3-oxopropanoate:NAD+ oxidoreductase (CoA-propanoylating) (EC 1.2.1.27), encoded by NODE_1_2214912_2216345.
- 2-Oxoglutarate + L-Leucine <=> L-Glutamate + 4MOP in the cytosol. L-Leucine:2-oxoglutarate aminotransferase (EC 2.6.1.6, 2.6.1.42), encoded by NODE_1_1061718_1062914 or NODE_1_21632_22612.
- 2-Oxoglutarate + L-Valine <=> L-Glutamate + 3-Methyl-2-oxobutanoate in the cytosol. L-Valine:2-oxoglutarate aminotransferase (EC 2.6.1.6, 2.6.1.42), encoded by NODE_1_1061718_1062914 or NODE_1_21632_22612.
- 2-Oxoglutarate + L-Isoleucine <=> L-Glutamate + 3MOP in the cytosol. L-Isoleucine:2-oxoglutarate aminotransferase (EC 2.6.1.6, 2.6.1.42), encoded by NODE_1_1061718_1062914 or NODE_1_21632_22612.
- NAD + CoA + 3MOP => CO2 + NADH + 2-Methylbutyryl-CoA in the cytosol. (S)-3-methyl-2-oxopentanoate:NAD+ 2-oxidoreductase (CoA-methylbutanoylating) (EC 1.2.1.25), encoded by NODE_1_473199_471877 and NODE_1_471824_469812 and (NODE_1_475430_474087 or NODE_1_379679_381013 or NODE_2_798226_799566).
- NAD + CoA + 3-Methyl-2-oxobutanoate => CO2 + NADH + Isobutyryl-CoA in the cytosol. 3-methyl-2-oxobutanoate:NAD+ oxidoreductase (CoA-mehtylpropanoylating) (EC 1.2.1.25), encoded by NODE_1_473199_471877 and NODE_1_471824_469812 and (NODE_1_475430_474087 or NODE_1_379679_381013 or NODE_2_798226_799566).
- NAD + CoA + 4MOP => CO2 + NADH + Isovaleryl-CoA in the cytosol. 4-methyl-2-oxopentanoate:NAD+ oxidoreductase (CoA-mehtylpropanoylating) (EC 1.2.1.25), encoded by NODE_1_473199_471877 and NODE_1_471824_469812 and (NODE_1_475430_474087 or NODE_1_379679_381013 or NODE_2_798226_799566).
- H2O + NAD + CoA + 3-Oxo-2-methylpropanoate => H+ + NADH + H2CO3 + Propionyl-CoA in the cytosol. 3-Oxopropanoate:NAD+ oxidoreductase (decarboxylating, CoA-acetylating) (EC 1.2.1.27), encoded by NODE_1_2214912_2216345.
- NAD + CoA + (2S)-2-methyl-3-oxopropanoate => CO2 + NADH + Propionyl-CoA in the cytosol. (S)-Methylmalonate semialdehyde:NAD+ oxidoreductase (CoA-propanoylating) (EC 1.2.1.27), encoded by NODE_1_2214912_2216345.

Genes: NODE_1_2214912_2216345, NODE_1_1061718_1062914, NODE_1_21632_22612, NODE_1_473199_471877, NODE_1_471824_469812, NODE_1_475430_474087, NODE_1_379679_381013, NODE_2_798226_799566